bin33.mdl (vicru93/Community-scale-metabolic-modelling-in-AD), a genome-scale metabolic model of an organism or community that the file does not name: subsystems with one or two reactions
The model file names no subsystems; reactions are grouped by the subsystem or pathway that their identifiers have in BiGG, VMH, KEGG or MetaCyc, so a group may be only a fragment of its pathway.

Amino Acid Metabolism
- H2O + gly-asp-L <-> Glycine + L-Aspartate in the cytosol. aminopeptidase (EC 3.4.13.18), encoded by bin33_SPAdes_re-assembly_contigs.fa_assembly.RAST.CDS.396 and bin33_SPAdes_re-assembly_contigs.fa_assembly.RAST.CDS.396_mRNA.
- H2O + gly-glu-L <-> L-Glutamate + Glycine in the cytosol. methionyl aminopeptidase, encoded by bin33_SPAdes_re-assembly_contigs.fa_assembly.RAST.CDS.396 and bin33_SPAdes_re-assembly_contigs.fa_assembly.RAST.CDS.396_mRNA.

(aminomethyl)phosphonate degradation
- H2O + PPi -> 2 Phosphate + H+ in the cytosol. diphosphate phosphohydrolase (EC 3.6.1.1), encoded by bin33_SPAdes_re-assembly_contigs.fa_assembly.RAST.CDS.315 and bin33_SPAdes_re-assembly_contigs.fa_assembly.RAST.CDS.315_mRNA.

Murein Recycling
- H2O + two disacharide linked murein units, tetrapeptide corsslinked tetrapeptide (A2pm->D-ala) (middle of chain) <-> two linked disacharide tetrapeptide murein units (uncrosslinked, middle of chain) in the cytosol. murein D,D-endopeptidase (murein4px4p) (periplasm), encoded by bin33_SPAdes_re-assembly_contigs.fa_assembly.RAST.CDS.1094_mRNA and bin33_SPAdes_re-assembly_contigs.fa_assembly.RAST.CDS.1094.
- H2O + three disacharide linked murein units (tetrapeptide crosslinked tetrapeptide (A2pm->D-ala) & tetrapeptide corsslinked tetrapeptide (A2pm->D-ala)) (middle of chain) <-> three disacharide linked murein units (tetrapeptide crosslinked tetrapeptide (A2pm->D-ala), one uncrosslinked tetrapaptide) (middle of chain) in the cytosol. murein D,D-endopeptidase (murein4px4px4p) (periplasm), encoded by bin33_SPAdes_re-assembly_contigs.fa_assembly.RAST.CDS.1094_mRNA and bin33_SPAdes_re-assembly_contigs.fa_assembly.RAST.CDS.1094.

Cysteine Metabolism
- H2S2O3 + O-Acetyl-L-serine + trdrd -> Acetate + H+ + Sulfite + L-Cysteine + trdox in the cytosol. O3-acetyl-L-serine:thiosulfate 2-amino-2-carboxyethyltransferase (reducing, L-cysteine-forming) (EC 2.5.1.49, 2.5.1.47), encoded by bin33_SPAdes_re-assembly_contigs.fa_assembly.RAST.CDS.840_mRNA and bin33_SPAdes_re-assembly_contigs.fa_assembly.RAST.CDS.840.
- H2O + Adenosine 3-5-bisphosphate -> Phosphate + AMP in the cytosol. Adenosine 3',5'-bisphosphate 3'-phosphohydrolase (EC 3.1.3.7), encoded by bin33_SPAdes_re-assembly_contigs.fa_assembly.RAST.CDS.260_mRNA and bin33_SPAdes_re-assembly_contigs.fa_assembly.RAST.CDS.1267_mRNA and bin33_SPAdes_re-assembly_contigs.fa_assembly.RAST.CDS.260 and bin33_SPAdes_re-assembly_contigs.fa_assembly.RAST.CDS.1267.

Taurine and hypotaurine metabolism
- ATP + Acetate <-> ADP + Acetylphosphate in the cytosol. ATP:acetate phosphotransferase (EC 2.7.2.1, 2.7.2.15), encoded by bin33_SPAdes_re-assembly_contigs.fa_assembly.RAST.CDS.258_mRNA and bin33_SPAdes_re-assembly_contigs.fa_assembly.RAST.CDS.258.
- Phosphate + Acetyl-CoA -> CoA + Acetylphosphate in the cytosol. acetyl-CoA:phosphate acetyltransferase (EC 2.3.1.8), no gene assigned.

Streptomycin biosynthesis
- dTDPglucose -> H2O + dTDP-4-oxo-6-deoxy-D-glucose in the cytosol. dTDPglucose 4,6-hydro-lyase (EC 4.2.1.46), encoded by bin33_SPAdes_re-assembly_contigs.fa_assembly.RAST.CDS.1176 and bin33_SPAdes_re-assembly_contigs.fa_assembly.RAST.CDS.1176_mRNA.

Phenylalanine metabolism
- NAD + CoA + Acetaldehyde <-> NADH + Acetyl-CoA + H+ in the cytosol. acetaldehyde:NAD+ oxidoreductase (CoA-acetylating) (EC 1.2.1.10), encoded by bin33_SPAdes_re-assembly_contigs.fa_assembly.RAST.CDS.905 and bin33_SPAdes_re-assembly_contigs.fa_assembly.RAST.CDS.905_mRNA.
- 2-Oxoglutarate + L-Phenylalanine <-> L-Glutamate + Phenylpyruvate in the cytosol. L-Phenylalanine:2-oxoglutarate aminotransferase (EC 2.6.1.1, 2.6.1.9, 2.6.1.5, 2.6.1.58, 2.6.1.57), encoded by bin33_SPAdes_re-assembly_contigs.fa_assembly.RAST.CDS.1147 or bin33_SPAdes_re-assembly_contigs.fa_assembly.RAST.CDS.1147.

Fatty Acid Degradation
- 2 Acetyl-CoA <-> CoA + Acetoacetyl-CoA in the cytosol. Acetyl-CoA:acetyl-CoA C-acetyltransferase (EC 2.3.1.9), encoded by bin33_SPAdes_re-assembly_contigs.fa_assembly.RAST.CDS.339 or bin33_SPAdes_re-assembly_contigs.fa_assembly.RAST.CDS.339.

Selenoamino acid metabolism
- H2O + ATP + Selenomethionine -> Phosphate + PPi + H+ + Se-Adenosylselenomethionine in the cytosol. ATP:L-selenomethione S-adenosyltransferase (EC 2.5.1.6), encoded by bin33_SPAdes_re-assembly_contigs.fa_assembly.RAST.CDS.74 and bin33_SPAdes_re-assembly_contigs.fa_assembly.RAST.CDS.74_mRNA.

Riboflavin metabolism
- ATP + Riboflavin <-> ADP + FMN + H+ in the cytosol. ATP:riboflavin 5'-phosphotransferase (EC 2.7.1.26), encoded by bin33_SPAdes_re-assembly_contigs.fa_assembly.RAST.CDS.876.
- ATP + FMN -> PPi + FAD in the cytosol. ATP:FMN adenylyltransferase (EC 2.7.7.2), encoded by bin33_SPAdes_re-assembly_contigs.fa_assembly.RAST.CDS.876.

Peptidoglycan Metabolism
- ATP + NH3 + Undecaprenyl-diphospho-N-acetylmuramoyl-(N-acetylglucosamine)-L-alanyl-D-glutamyl-L-lysyl-D-alanyl-D-alanine -> ADP + Phosphate + H+ + Undecaprenyl-diphospho-N-acetylmuramoyl-(N-acetylglucosamine)-L-alanyl-D-glutaminyl-L-lysyl-D-alanyl-D-alanine in the cytosol. Undecaprenyl-diphospho-N-acetylmuramoyl-(N-acetylglucosamine)- (EC 6.3.1.2), encoded by bin33_SPAdes_re-assembly_contigs.fa_assembly.RAST.CDS.1120 and bin33_SPAdes_re-assembly_contigs.fa_assembly.RAST.CDS.1120_mRNA.

Purine and Pyrimidine Biosynthesis
- H+ + dATP + GMP <-> GDP + dADP in the cytosol. guanylate kinase (GMP:dATP), encoded by bin33_SPAdes_re-assembly_contigs.fa_assembly.RAST.CDS.151_mRNA and bin33_SPAdes_re-assembly_contigs.fa_assembly.RAST.CDS.311 and bin33_SPAdes_re-assembly_contigs.fa_assembly.RAST.CDS.311_mRNA and bin33_SPAdes_re-assembly_contigs.fa_assembly.RAST.CDS.151.

Lipoic acid metabolism
- ATP + Lipoate -> PPi + Lipoyl-AMP in the cytosol. ATP:lipoate adenylyltransferase (EC 2.7.7.63), encoded by bin33_SPAdes_re-assembly_contigs.fa_assembly.RAST.CDS.483 and bin33_SPAdes_re-assembly_contigs.fa_assembly.RAST.CDS.483_mRNA.
- ATP + (R)-Lipoic acid -> PPi + Lipoyl-AMP in the cytosol. ATP:lipoate adenylyltransferase (EC 2.7.7.63), encoded by bin33_SPAdes_re-assembly_contigs.fa_assembly.RAST.CDS.483 and bin33_SPAdes_re-assembly_contigs.fa_assembly.RAST.CDS.483_mRNA.

Murein Biosynthesis
- H2O + two linked disacharide pentapeptide and tetrapeptide murein units (uncrosslinked, middle of chain) <-> D-Alanine + two linked disacharide tetrapeptide murein units (uncrosslinked, middle of chain) in the cytosol. murein D,D-carboxypeptidase (murein5p4p) (periplasm) (EC 3.4.16.4), encoded by bin33_SPAdes_re-assembly_contigs.fa_assembly.RAST.CDS.1094_mRNA and bin33_SPAdes_re-assembly_contigs.fa_assembly.RAST.CDS.1094.
- H2O + two disacharide linked murein units, pentapeptide crosslinked tetrapeptide (A2pm->D-ala) (middle of chain) <-> D-Alanine + two disacharide linked murein units, tetrapeptide corsslinked tetrapeptide (A2pm->D-ala) (middle of chain) in the cytosol. murein D,D-carboxypeptidase (murein5px4p) (periplasm) (EC 3.4.16.4), encoded by bin33_SPAdes_re-assembly_contigs.fa_assembly.RAST.CDS.1094_mRNA and bin33_SPAdes_re-assembly_contigs.fa_assembly.RAST.CDS.1094.

Biotin metabolism
- ATP + BIOT -> PPi + Biotinyl-5-AMP in the cytosol. Biotin:CoA ligase (AMP-forming) (EC 6.3.4.9, 6.2.1.11, 6.3.4.10, 6.3.4.11, 6.3.4.15), encoded by bin33_SPAdes_re-assembly_contigs.fa_assembly.RAST.CDS.624.
- Biotinyl-5-AMP + Apo-[carboxylase] <-> AMP + H+ + Holo-[carboxylase] in the cytosol. Biotinyl-5'-AMP:apo-[carboxylase] ligase (AMP-forming) (EC 6.3.4.11, 6.3.4.10, 6.3.4.9, 6.3.4.15), encoded by bin33_SPAdes_re-assembly_contigs.fa_assembly.RAST.CDS.624.

superoxide radicals degradation
- O2 + H2O2 -> 2 H+ + 2 O2- in the cytosol. Superoxide:superoxide oxidoreductase (EC 1.15.1.1), encoded by bin33_SPAdes_re-assembly_contigs.fa_assembly.RAST.CDS.1051_mRNA and bin33_SPAdes_re-assembly_contigs.fa_assembly.RAST.CDS.1051.

Glyoxylate and dicarboxylate metabolism
- H2O + NAD + Glyoxalate <-> NADH + 2 H+ + Oxalate in the cytosol. aldehyde dehydrogenase (glyoxylate, NAD), encoded by bin33_SPAdes_re-assembly_contigs.fa_assembly.RAST.CDS.454_mRNA and bin33_SPAdes_re-assembly_contigs.fa_assembly.RAST.CDS.454.

rubber biosynthesis
- Isopentenyldiphosphate + Farnesyldiphosphate -> PPi + H+ + trans,trans,cis-Geranylgeranyl diphosphate in the cytosol. Farnesyl diphosphate:Isopentenyl diphosphate farnesyl cistransferase (EC 2.5.1.-), encoded by bin33_SPAdes_re-assembly_contigs.fa_assembly.RAST.CDS.12 and bin33_SPAdes_re-assembly_contigs.fa_assembly.RAST.CDS.12_mRNA.

Lysine degradation
- NADH + H+ + Crotonyl-CoA -> NAD + Butyryl-CoA in the cytosol. Butanoyl-CoA:(acceptor) 2,3-oxidoreductase (EC 1.3.1.44, 1.3.8.1), encoded by bin33_SPAdes_re-assembly_contigs.fa_assembly.RAST.CDS.613.
- 2-Oxo-6-aminocaproate -> H2O + H+ + delta1-Piperideine-2-carboxylate in the cytosol. 6-Amino-2-oxohexanoate cyclation, no gene assigned.

Tryptophan metabolism
- H2O + L-Tryptophan -> NH3 + Pyruvate + indol in the cytosol. L-tryptophan indole-lyase (deaminating; pyruvate-forming) (EC 4.1.99.1), encoded by bin33_SPAdes_re-assembly_contigs.fa_assembly.RAST.CDS.610_mRNA and bin33_SPAdes_re-assembly_contigs.fa_assembly.RAST.CDS.610.
- 2-Amino-3-carboxymuconate semialdehyde -> H2O + Quinolinate in the cytosol. rxn02989, no gene assigned.

Butanoate metabolism
- NADH + H+ + Butanal -> NAD + n-Butanol in the cytosol. rxn02527 (EC 1.1.1.-), encoded by bin33_SPAdes_re-assembly_contigs.fa_assembly.RAST.CDS.750_mRNA and bin33_SPAdes_re-assembly_contigs.fa_assembly.RAST.CDS.750.

Fructose and mannose metabolism
- D-fructose-1-phosphate <-> Glycerone-phosphate + D-Glyceraldehyde in the cytosol. D-Fructose 1-phosphate D-glyceraldehyde-3-phosphate-lyase (EC 4.1.2.13), encoded by bin33_SPAdes_re-assembly_contigs.fa_assembly.RAST.CDS.654_mRNA and bin33_SPAdes_re-assembly_contigs.fa_assembly.RAST.CDS.655 and bin33_SPAdes_re-assembly_contigs.fa_assembly.RAST.CDS.1266_mRNA and bin33_SPAdes_re-assembly_contigs.fa_assembly.RAST.CDS.1266 and bin33_SPAdes_re-assembly_contigs.fa_assembly.RAST.CDS.655_mRNA and bin33_SPAdes_re-assembly_contigs.fa_assembly.RAST.CDS.654.
- D-mannose-6-phosphate <-> D-Mannose1-phosphate in the cytosol. D-Mannose 6-phosphate 1,6-phosphomutase (EC 5.4.2.8), encoded by bin33_SPAdes_re-assembly_contigs.fa_assembly.RAST.CDS.83_mRNA and bin33_SPAdes_re-assembly_contigs.fa_assembly.RAST.CDS.646 and bin33_SPAdes_re-assembly_contigs.fa_assembly.RAST.CDS.83 and bin33_SPAdes_re-assembly_contigs.fa_assembly.RAST.CDS.646_mRNA.

Glutathione metabolism
- H2O2 + 2 GSH -> 2 H2O + Oxidized glutathione in the cytosol. Glutathione:hydrogen-peroxide oxidoreductase (EC 1.11.1.9), encoded by bin33_SPAdes_re-assembly_contigs.fa_assembly.RAST.CDS.904 and bin33_SPAdes_re-assembly_contigs.fa_assembly.RAST.CDS.1146.

Pyruvate metabolism
- ATP + Phosphate + Pyruvate -> PPi + AMP + Phosphoenolpyruvate + 2 H+ in the cytosol. ATP:pyruvate,phosphate phosphotransferase (EC 2.7.9.1), encoded by bin33_SPAdes_re-assembly_contigs.fa_assembly.RAST.CDS.716_mRNA and bin33_SPAdes_re-assembly_contigs.fa_assembly.RAST.CDS.716.
- H2O + CO2 + Phosphoenolpyruvate -> Phosphate + Oxaloacetate + H+ in the cytosol. phosphate:oxaloacetate carboxy-lyase (adding phosphate;phosphoenolpyruvate-forming) (EC 4.1.1.31), no gene assigned.

Methionine Metabolism
- H2O + L-Methionine + trdox <-> trdrd + L-Methionine (R)-S-oxide in the cytosol. L-methionine:thioredoxin-disulfide S-oxidoreductase [L-methionine (R)-S-oxide-forming] (EC 1.8.4.14), encoded by bin33_SPAdes_re-assembly_contigs.fa_assembly.RAST.CDS.202_mRNA and bin33_SPAdes_re-assembly_contigs.fa_assembly.RAST.CDS.202.

aerobic respiration I (cytochrome c)
- NADH + H+ + Ubiquinone-8 -> NAD + Ubiquinol-8 in the cytosol. dihydronicotinamide adenine dinucleotide-coenzyme Q reductase (EC 1.6.5.9, 1.6.5.2, 1.6.5.3), encoded by bin33_SPAdes_re-assembly_contigs.fa_assembly.RAST.CDS.224.

Sulfur metabolism
- 3-phosphoadenylylsulfate + trdrd -> Adenosine 3-5-bisphosphate + H+ + Sulfite + trdox in the cytosol. adenosine 3',5'-bisphosphate,sulfite:oxidized-thioredoxin oxidoreductase (3'-phosphoadenosine-5'-phosphosulfate -forming) (EC 1.8.4.8), encoded by bin33_SPAdes_re-assembly_contigs.fa_assembly.RAST.CDS.329.
- Homocysteine + H2O -> NH3 + H+ + 2-Oxobutyrate + H2S in the cytosol. L-homocysteine hydrogen-sulfide-lyase (deaminating; 2-oxobutanoate-forming) (EC 4.4.1.2), no gene assigned.

Thiamine metabolism
- Pyruvate + H+ + Glyceraldehyde3-phosphate -> CO2 + 1-deoxy-D-xylulose5-phosphate in the cytosol. 1-Deoxy-D-xylulose-5-phosphate pyruvate-lyase (carboxylating) (EC 2.2.1.7), encoded by bin33_SPAdes_re-assembly_contigs.fa_assembly.RAST.CDS.786_mRNA and bin33_SPAdes_re-assembly_contigs.fa_assembly.RAST.CDS.786.
- ATP + Thiamin -> AMP + TPP + H+ in the cytosol. ATP:thiamine diphosphotransferase (EC 2.7.6.2), no gene assigned.

TCA cycle
- NAD + Dihydrolipoamide <-> NADH + H+ + Lipoamide in the cytosol. Dihydrolipoamide:NAD+ oxidoreductase (EC 1.8.1.4), encoded by bin33_SPAdes_re-assembly_contigs.fa_assembly.RAST.CDS.484_mRNA and bin33_SPAdes_re-assembly_contigs.fa_assembly.RAST.CDS.484.

Nucleotide Metabolism
- AMP + Triphosphate <-> ADP + PPi in the cytosol. adenylate kinase (Inorganic triphosphate), encoded by bin33_SPAdes_re-assembly_contigs.fa_assembly.RAST.CDS.397 and bin33_SPAdes_re-assembly_contigs.fa_assembly.RAST.CDS.397_mRNA.

beta-Alanine metabolism
- NADH + 2 H+ + beta-Alanine <-> H2O + NAD + 3-Aminopropanal in the cytosol. 3-aminopropanal:NAD+ oxidoreductase (EC 1.2.1.19, 1.2.1.-, 1.2.1.3, 1.2.1.5), encoded by bin33_SPAdes_re-assembly_contigs.fa_assembly.RAST.CDS.454_mRNA and bin33_SPAdes_re-assembly_contigs.fa_assembly.RAST.CDS.454.

9-decynoate biosynthesis
- ATP + Decanoate + ACP -> PPi + AMP + H+ + Decanoyl-ACP in the cytosol. acyl-[acyl-carrier-protein] synthetase  (n-C10:0) (EC 6.2.1.20), encoded by bin33_SPAdes_re-assembly_contigs.fa_assembly.RAST.CDS.614_mRNA and bin33_SPAdes_re-assembly_contigs.fa_assembly.RAST.CDS.614.

sedoheptulose bisphosphate bypass
- ATP + Sedoheptulose7-phosphate -> ADP + H+ + Sedoheptulose 1,7-bisphosphate in the cytosol. ATP:Sedoheptulose 7-phosphate 1-phosphotransferase (EC 2.7.1.11), encoded by bin33_SPAdes_re-assembly_contigs.fa_assembly.RAST.CDS.456 and bin33_SPAdes_re-assembly_contigs.fa_assembly.RAST.CDS.268 and bin33_SPAdes_re-assembly_contigs.fa_assembly.RAST.CDS.268_mRNA and bin33_SPAdes_re-assembly_contigs.fa_assembly.RAST.CDS.456_mRNA.

Folate biosynthesis
- ATP + L-Glutamate + Dihydropteroate -> ADP + Phosphate + H+ + Dihydrofolate in the cytosol. 7,8-dihydropteroate:L-glutamate ligase (ADP-forming) (EC 6.3.2.17, 6.3.2.12), encoded by bin33_SPAdes_re-assembly_contigs.fa_assembly.RAST.CDS.1169.
- ATP + L-Glutamate + Tetrahydrofolate -> ADP + Phosphate + H+ + THF-L-glutamate in the cytosol. Tetrahydrofolate:L-glutamate gamma-ligase (ADP-forming) (EC 6.3.2.17), encoded by bin33_SPAdes_re-assembly_contigs.fa_assembly.RAST.CDS.1169.

Vitamin B6 metabolism
- 2-Oxoglutarate + 4-(Phosphonooxy)-threonine <-> L-Glutamate + 2-Oxo-3-hydroxy-4-phosphobutanoate in the cytosol. O-Phospho-4-hydroxy-L-threonine:2-oxoglutarate aminotransferase (EC 2.6.1.52), encoded by bin33_SPAdes_re-assembly_contigs.fa_assembly.RAST.CDS.521_mRNA and bin33_SPAdes_re-assembly_contigs.fa_assembly.RAST.CDS.521.
- L-Glutamine + Glyceraldehyde3-phosphate + D-Ribulose5-phosphate -> 3 H2O + Phosphate + Pyridoxal phosphate + L-Glutamate + H+ in the cytosol. Pyridoxal 5-phosphate synthase, no gene assigned.

Sphingolipid metabolism
- L-Serine + H+ + Palmitoyl-CoA -> CoA + CO2 + 3-Dehydrosphinganine in the cytosol. Palmitoyl-CoA:L-serine C-palmitoyltransferase (decarboxylating) (EC 2.3.1.50), encoded by bin33_SPAdes_re-assembly_contigs.fa_assembly.RAST.CDS.1027 and bin33_SPAdes_re-assembly_contigs.fa_assembly.RAST.CDS.1027_mRNA.

pyruvate fermentation to acetate and lactate I
- NAD + CoA + Pyruvate <-> NADH + CO2 + Acetyl-CoA in the cytosol. pyruvate:NAD+ 2-oxidoreductase (CoA-acetylating) (EC 2.3.1.12, 1.2.1.-, 1.8.1.4, 1.2.4.1), encoded by bin33_SPAdes_re-assembly_contigs.fa_assembly.RAST.CDS.487_mRNA and bin33_SPAdes_re-assembly_contigs.fa_assembly.RAST.CDS.486_mRNA and bin33_SPAdes_re-assembly_contigs.fa_assembly.RAST.CDS.485_mRNA and bin33_SPAdes_re-assembly_contigs.fa_assembly.RAST.CDS.486 and bin33_SPAdes_re-assembly_contigs.fa_assembly.RAST.CDS.485 and bin33_SPAdes_re-assembly_contigs.fa_assembly.RAST.CDS.487.

S-methyl-5'-thioadenosine degradation III
- H2O + H+ + 5-Methylthioadenosine <-> NH3 + 5'-Deoxy-5'-methylthioinosine in the cytosol. S-methyl-5'-thioadenosine amidohydrolase (EC 3.5.4.31), encoded by bin33_SPAdes_re-assembly_contigs.fa_assembly.RAST.CDS.110 or bin33_SPAdes_re-assembly_contigs.fa_assembly.RAST.CDS.110.

ATP biosynthesis
- ADP [cytosol] + Phosphate [cytosol] + 4 H+ [extracellular space] <-> H2O [cytosol] + ATP [cytosol] + 3 H+ [cytosol]. F(1)-ATPase (EC 7.1.2.2, 3.6.3.14), encoded by bin33_SPAdes_re-assembly_contigs.fa_assembly.RAST.CDS.913 and bin33_SPAdes_re-assembly_contigs.fa_assembly.RAST.CDS.916 and bin33_SPAdes_re-assembly_contigs.fa_assembly.RAST.CDS.913_mRNA and bin33_SPAdes_re-assembly_contigs.fa_assembly.RAST.CDS.915_mRNA and bin33_SPAdes_re-assembly_contigs.fa_assembly.RAST.CDS.916_mRNA and bin33_SPAdes_re-assembly_contigs.fa_assembly.RAST.CDS.915 and bin33_SPAdes_re-assembly_contigs.fa_assembly.RAST.CDS.914 and bin33_SPAdes_re-assembly_contigs.fa_assembly.RAST.CDS.914_mRNA.

methylerythritol phosphate pathway I
- H2O + 1-Hydroxy-2-methyl-2-butenyl 4-diphosphate + Oxidized-flavodoxins <-> 2 H+ + 2-C-methyl-D-erythritol2-4-cyclodiphosphate + Reduced-flavodoxins in the cytosol. [c0] (EC 1.17.7.3), encoded by bin33_SPAdes_re-assembly_contigs.fa_assembly.RAST.CDS.808 and bin33_SPAdes_re-assembly_contigs.fa_assembly.RAST.CDS.808_mRNA.

UDP-N-acetyl-beta-L-fucosamine biosynthesis
- UDP-2-acetamido-2,6-dideoxy-beta-L-talose <-> UDP-2-acetamido-2,6-dideoxy-L-galactose(2-) in the cytosol. UDP-2-acetamido-2,6-dideoxy-beta-L-talose 2-epimerase (EC 5.1.3.28), encoded by bin33_SPAdes_re-assembly_contigs.fa_assembly.RAST.CDS.1166 and bin33_SPAdes_re-assembly_contigs.fa_assembly.RAST.CDS.1166_mRNA.

Entner-Doudoroff pathway III (semi-phosphorylative)
- H2O + NAD + Glyceraldehyde3-phosphate -> NADH + 2 H+ + 3-Phosphoglycerate in the cytosol. RXN-3443 (EC 1.2.1.3), encoded by bin33_SPAdes_re-assembly_contigs.fa_assembly.RAST.CDS.454_mRNA and bin33_SPAdes_re-assembly_contigs.fa_assembly.RAST.CDS.454.

thioredoxin pathway
- NADP + Red-Thioredoxin <-> NADPH + H+ + Ox-Thioredoxin in the cytosol. NADPH-thioredoxin reductase (EC 1.8.1.9), encoded by bin33_SPAdes_re-assembly_contigs.fa_assembly.RAST.CDS.439_mRNA and bin33_SPAdes_re-assembly_contigs.fa_assembly.RAST.CDS.349_mRNA and bin33_SPAdes_re-assembly_contigs.fa_assembly.RAST.CDS.349 and bin33_SPAdes_re-assembly_contigs.fa_assembly.RAST.CDS.439.

glycogen degradation I
- Phosphate + Maltotetraose <-> Glucose-1-phosphate + Amylotriose in the cytosol. maltodextrin phosphorylase (EC 2.4.1.1), encoded by bin33_SPAdes_re-assembly_contigs.fa_assembly.RAST.CDS.256_mRNA and bin33_SPAdes_re-assembly_contigs.fa_assembly.RAST.CDS.256.

thiazole component of thiamine diphosphate biosynthesis I
- L-Cysteine + Sulfur-Carrier-Proteins-ThiI -> L-Alanine + C15812 in the cytosol. cysteine:[ThiI sulfur-carrier protein]-L-cysteine sulfurtransferase desulfurase, encoded by bin33_SPAdes_re-assembly_contigs.fa_assembly.RAST.CDS.1223 and bin33_SPAdes_re-assembly_contigs.fa_assembly.RAST.CDS.119 and bin33_SPAdes_re-assembly_contigs.fa_assembly.RAST.CDS.119_mRNA.

Transport, Vacuolar
- H2O [extracellular space] <-> H2O [cytosol]. H2Ot5, no gene assigned.

Transport, Peroxisomal
- NH3 [extracellular space] <-> NH3 [cytosol]. Ammonia transport via diffusion, no gene assigned.

Nucleotide Salvage Pathway
- H2O + ATP + H+ -> NH3 + ITP in the cytosol. ATP aminohydrolase (EC 3.5.4.18), no gene assigned.

aminopropanol phosphate biosynthesis II
- H+ + L-2-Amino-acetoacetate -> CO2 + Aminoacetone in the cytosol. L-2-amino-3-oxobutanoate decarboxylation (spontaneous), no gene assigned.

L-lysine degradation VII
- H2O2 + 2-Oxo-6-aminocaproate -> H2O + CO2 + 5-Aminopentanoate in the cytosol. RXN-8243, no gene assigned.

Transport, Outer Membrane Porin
- Sulfite [cytosol] <-> Sulfite [extracellular space]. sulfite transport via diffusion (extracellular to periplasm), no gene assigned.
- H2S2O3 [cytosol] <-> H2S2O3 [extracellular space]. thiosulfate transport via diffusion (extracellular to periplasm), no gene assigned.

Citric Acid Cycle
- Citrate -> Isocitrate in the cytosol. citrate hydroxymutase (EC 4.2.1.3), no gene assigned.

superpathway of (Kdo)2-lipid A biosynthesis
- D-Ribulose5-phosphate -> D-Arabinose5-phosphate in the cytosol. D-arabinose-5-phosphate aldose-ketose-isomerase (EC 5.3.1.13), no gene assigned.

Threonine and Lysine Metabolism
- NADPH + NH3 + 2 H+ + tetrahydrodipicolinate -> meso-2,6-Diaminopimelate + NADP in the cytosol. diaminopimelate dehydrogenase, no gene assigned.

Valine, leucine, and isoleucine metabolism
- NAD + 2-Isopropylmalate -> NADH + CO2 + 4MOP in the cytosol. 3-isopropylmalate dehydrogenase, no gene assigned.

L-lysine biosynthesis I
- Pyruvate + L-Aspartate4-semialdehyde -> Dihydrodipicolinate + 2 H2O + H+ in the cytosol. L-Aspartate-4-semialdehyde hydro-lyase (adding pyruvate and cyclizing) (EC 4.2.1.52), no gene assigned.

Teichoic acid biosynthesis
- all-trans-Hexaprenyl diphosphate + Isopentenyldiphosphate -> PPi + H+ + all-trans-Heptaprenyl diphosphate in the cytosol. trans-hexaprenyltranstransferase (EC 2.5.1.-, 2.5.1.30), no gene assigned.

Fatty Acid Metabolism
- 2 NADPH + 3 H+ + Malonyl-CoA + Palmitate -> H2O + 2 NADP + CoA + CO2 + ocdca in the cytosol. fatty acid synthase (n-C18:0), no gene assigned.

D-Alanine metabolism
- L-Alanine -> D-Alanine in the cytosol. alanine racemase (EC 5.1.1.1), no gene assigned.
- ATP + 2 D-Alanine -> Ala-Ala + ADP + Phosphate + H+ in the cytosol. D-AlanineD-Alanine ligase (ADP-forming) (EC 6.3.2.4), no gene assigned.